One subsystem of AGORA2 Streptococcus pneumoniae SP11 BS70, a genome-scale metabolic model of Streptococcus pneumoniae SP11 BS70, version 2.01: 8 reactions and 12 genes.

1. phosphomethylpyrimidine kinase, EC 2.7.4.7
   4-Amino-2-methyl-5-phosphomethylpyrimidine + ATP => 2-Methyl-4-amino-5-hydroxymethylpyrimidine diphosphate + ADP  (cytosol)
   Genes: 406559.5.699_18.peg or 406559.5.700_18.peg

2. thiamine-phosphate diphosphorylase, EC 2.5.1.3
   2-Methyl-4-amino-5-hydroxymethylpyrimidine diphosphate + 4-Methyl-5-(2-phosphoethyl)-thiazole + H+ => Diphosphate + Thiamin monophosphate  (cytosol)
   Genes: CGSSP11BS70_RS15735 or CGSSP11BS70_RS15770

3. Thiamine-phosphate diphosphorylase
   2-Methyl-4-amino-5-hydroxymethylpyrimidine diphosphate + 4-Methyl-5-[2-(phosphonooxy)ethyl]-1,3-thiazole-2-carboxylate + 2 H+ <=> CO2 + Diphosphate + Thiamin monophosphate  (cytosol)
   Genes: 406559.5.701_5.peg or 406559.5.708_5.peg

4. tRNA uracil 4-sulfurtransferase
   Adenylyl-[ThiS protein] + S-sulfanylcysteine-[IscS protein] + NADPH <=> AMP + HS-[IscS protein] + NADP+ + Thiocarboxy-[ThiS protein]  (cytosol)
   Genes: 406559.5.541_15.peg

5. thiazole phosphate synthesis
   ATP + L-cysteine + 1-deoxy-D-xylulose 5-phosphate + L-tyrosine => 4-Hydroxy-benzyl alcohol + 4-Methyl-5-(2-phosphoethyl)-thiazole + L-alanine + AMP + CO2 + H2O + H+ + Diphosphate  (cytosol)
   Genes: unknown genes and CGSSP11BS70_RS20015

6. Thiamin Pyrophosphokinase (Ec 2.7.6.2)
   ATP + Thiamin => AMP + H+ + Thiamine diphosphate  (cytosol)
   Genes: CGSSP11BS70_RS20665

7. thiaminase, EC 3.5.99.2
   H2O + Thiamin => 4-Amino-5-hydroxymethyl-2-methylpyrimidine + 4-Methyl-5-(2-hydroxyethyl)-thiazole + H+  (cytosol)
   Genes: CGSSP11BS70_RS15750

8. hydroxyethylthiazole kinase, EC 2.7.1.50
   4-Methyl-5-(2-hydroxyethyl)-thiazole + ATP => 4-Methyl-5-(2-phosphoethyl)-thiazole + ADP + H+  (cytosol)
   Genes: CGSSP11BS70_RS15775 or CGSSP11BS70_RS15740

Subsystem: Thiamine metabolism